A KEGG organism pathway
Organism: Pseudomonas sp. KU43P (Prokaryotes > Bacteria > other Gammaproteobacteria > Pseudomonas)
Derived from the reference map by orthology, which does not show that the pathway is active here.
Only part of this genome's gene assignments is listed here.

Genes:
  ligB (KU43P_04400): DNA ligase (NAD+) [K01972; EC 6.5.1.2]
  ligA (KU43P_16500): DNA ligase (NAD+) [K01972; EC 6.5.1.2]
  KU43P_00810: DNA polymerase I [K02335; EC 2.7.7.7]
  uvrD (KU43P_52330): ATP-dependent DNA helicase UvrD/PcrA/SRS2 [K03657; EC 5.6.2.4]
  uvrA (KU43P_48030): excinuclease ABC subunit A [K03701]
  uvrB (KU43P_38380): excinuclease ABC subunit B [K03702]
  uvrC (KU43P_18970): excinuclease ABC subunit C [K03703]
  mfd (KU43P_37030): transcription-repair coupling factor (superfamily II helicase) [K03723; EC 5.6.2.4]

Name of this pathway: Nucleotide excision repair - Pseudomonas sp. KU43P
KEGG pathway pskp03420
Class: Genetic Information Processing > Replication and repair

Nucleotide excision repair (NER) is a mechanism to recognize and repair bulky DNA damage caused by compounds, environmental carcinogens, and exposure to UV-light. In humans hereditary defects in the NER pathway are linked to at least three diseases: xeroderma pigmentosum (XP), Cockayne syndrome (CS), and trichothiodystrophy (TTD). The repair of damaged DNA involves at least 30 polypeptides within two different sub-pathways of NER known as transcription-coupled repair (TCR-NER) and global genome repair (GGR-NER). TCR refers to the expedited repair of lesions located in the actively transcribed strand of genes by RNA polymerase II (RNAP II). In GGR-NER the first step of damage recognition involves XPC-hHR23B complex together with XPE complex (in prokaryotes, uvrAB complex). The following steps of GGR-NER and TCR-NER are similar.
